One subsystem of Path2Models BMID000000141178, a genome-scale metabolic model of Lactobacillus acidophilus (strain ATCC 700396 / NCK56 / N2 / NCFM): 2 reactions and 1 gene.
The model assigns no subsystems; reactions are grouped by the KEGG pathway of their KEGG reaction, so a group may be only a fragment of its pathway. Arrows are two-way because the pipeline did not curate directions.

reaction | equation | compartment | EC | gene rule | PMID
retinol:NAD+ oxidoreductase | H(+) + NADH(2-) + retinal <-> all-trans-retinol + NAD(+) | intracellular | 1.1.1.1, 1.1.1.105 | LBA1114 | -
retinol: NADP+ oxidoreductase | H(+) + retinal + NADPH <-> all-trans-retinol + NADP(+) | intracellular | 1.1.1.-, 1.1.1.105, 1.1.1.300 | LBA1114 | -

Subsystem: Retinol metabolism